Lactobacillus thailandensis DSM 22698 = JCM 13996 (Tjmoutinho/Lactobacillus): Alanine, aspartate and glutamate metabolism
Organism: Lacticaseibacillus thailandensis DSM 22698 = JCM 13996
10 reactions and 10 genes.
The model file names no subsystems; reactions are grouped by the subsystem or pathway that their identifiers have in BiGG, VMH, KEGG or MetaCyc, so a group may be only a fragment of its pathway.

- H2O + NADP + 4-Oxobutanoate => NADPH + Succinate + 2 H+ in the cytosol. Succinate-semialdehyde:NADP+ oxidoreductase (EC 1.2.1.16, 1.2.1.79), encoded by 1423810_._4_._peg_._1733.
- H2O + N-Acetyl-L-aspartate <=> Acetate + L-Aspartate in the cytosol. N-Acetyl-L-aspartate amidohydrolase (EC 3.5.1.15), encoded by 1423810_._4_._peg_._1500.
- ATP + NH3 + L-Aspartate => PPi + AMP + 2 H+ + L-Asparagine in the cytosol. L-Aspartate:ammonia ligase (AMP-forming) (EC 6.3.1.1, 6.3.5.4), encoded by 1423810_._4_._peg_._938.
- H2O + L-Asparagine => NH3 + L-Aspartate in the cytosol. L-Asparagine amidohydrolase (EC 3.5.1.1, 3.5.1.38), encoded by 1423810_._4_._peg_._1820.
- 2-Oxoglutarate + L-Aspartate <=> L-Glutamate + Oxaloacetate in the cytosol. L-Aspartate:2-oxoglutarate aminotransferase (EC 2.6.1.1), encoded by 1423810_._4_._peg_._1914 or 1423810_._4_._peg_._408.
- ATP + NH3 + L-Glutamate => ADP + Phosphate + L-Glutamine + H+ in the cytosol. L-Glutamate:ammonia ligase (ADP-forming) (EC 6.3.1.2), encoded by 1423810_._4_._peg_._575.
- ATP + L-Aspartate + Citrulline <=> PPi + AMP + 2 H+ + L-Argininosuccinate in the cytosol. L-Citrulline:L-aspartate ligase (AMP-forming) (EC 6.3.4.5), encoded by 1423810_._4_._peg_._1749.
- L-Argininosuccinate <=> L-Arginine + Fumarate in the cytosol. 2-(Nomega-L-arginino)succinate arginine-lyase (fumarate-forming) (EC 4.3.2.1), encoded by 1423810_._4_._peg_._1750.
- H2O + NAD + 4-Oxobutanoate => NADH + Succinate + 2 H+ in the cytosol. Succinate-semialdehyde:NAD+ oxidoreductase (EC 1.2.1.16, 1.2.1.24), encoded by 1423810_._4_._peg_._1733.
- H2O + 2 ATP + CO2 + NH3 <=> 2 ADP + Phosphate + 3 H+ + Carbamoylphosphate in the cytosol. Carbon-dioxide:ammonia ligase (ADP-forming,carbamate-phosphorylating) (EC 6.3.4.16, 6.3.4.16-), encoded by 1423810_._4_._peg_._882.